Cardiolipin Biosynthesis CL(8:0/8:0/15:0/i-24:0) (SMP0288463)

Organism: Homo sapiens
Category: Metabolite Pathway / Metabolic

Description
Cardiolipin (CL) is an important component of the inner mitochondrial membrane where it constitutes about 20% of the total lipid composition. It is essential for the optimal function of numerous enzymes that are involved in mitochondrial energy metabolism (Wikipedia). Cardiolipin biosynthesis occurs mainly in the mitochondria, but there also exists an alternative synthesis route for CDP-diacylglycerol that takes place in the endoplasmic reticulum. This second route may supplement this pathway. All membrane-localized enzymes are coloured dark green in the image. First, dihydroxyacetone phosphate (or glycerone phosphate) from glycolysis is used by the cytosolic enzyme glycerol-3-phosphate dehydrogenase [NAD(+)] to synthesize sn-glycerol 3-phosphate. Second, the mitochondrial outer membrane enzyme glycerol-3-phosphate acyltransferase esterifies an acyl-group to the sn-1 position of sn-glycerol 3-phosphate to form 1-acyl-sn-glycerol 3-phosphate (lysophosphatidic acid or LPA). Third, the enzyme 1-acyl-sn-glycerol-3-phosphate acyltransferase converts LPA into phosphatidic acid (PA or 1,2-diacyl-sn-glycerol 3-phosphate) by esterifying an acyl-group to the sn-2 position of the glycerol backbone. PA is then transferred to the inner mitochondrial membrane to continue cardiolipin synthesis. Fourth, magnesium-dependent phosphatidate cytidylyltransferase catalyzes the conversion of PA into CDP-diacylglycerol. Fifth, CDP-diacylglycerol--glycerol-3-phosphate 3-phosphatidyltransferase synthesizes phosphatidylglycerophosphate (PGP). Sixth, phosphatidylglycerophosphatase and protein-tyrosine phosphatase dephosphorylates PGP to form phosphatidylglycerol (PG). Last, cardiolipin synthase catalyzes the synthesis of cardiolipin by transferring a phosphatidyl group from a second CDP-diacylglycerol to PG. It requires a divalent metal cation cofactor.

References
PMID 16678169, PMID 21173190, PMID 22409430, PMID 18238778, PMID 16460752, PMID 24549054, PMID 7772607, PMID 14702039, PMID 17974005